Pathway: Metabolic pathways - Campylobacter lari NCTC 11845 (part 2 of 4)
KEGG pathway cln01100
Organism: Campylobacter lari NCTC 11845 (Prokaryotes > Bacteria > Campylobacterota > Campylobacter)
Derived from the reference map by orthology, which does not show that the pathway is active here.

## Thiamine salvage pathway, HMP/HET => TMP (module M00899, complete in this genome)
Step 4: 4-Amino-5-hydroxymethyl-2-methylpyrimidine diphosphate + 4-Methyl-5-(2-phosphooxyethyl)thiazole <=> Thiamin monophosphate. 4-Amino-5-hydroxymethyl-2-methylpyrimidine diphosphate + 4-Methyl-5-(2-phosphooxyethyl)thiazole <=> Diphosphate + Thiamin monophosphate (R03223, EC 2.5.1.3). Catalysed by thiamine-phosphate pyrophosphorylase: thiE (UPTC3659_1337), UPTC3659_1362.

## GDP-DDmanHep biosynthesis, sedoheptulose-7P => GDP-DDmanHep (module M01028, complete in this genome)
Step 1: Sedoheptulose 7-phosphate <=> D-glycero-alpha-D-manno-Heptose 7-phosphate (R09769, EC 5.3.1.28). Catalysed by D-sedoheptulose 7-phosphate isomerase: UPTC3659_0327, gmhA.
Step 2: D-glycero-alpha-D-manno-Heptose 7-phosphate <=> D-glycero-alpha-D-manno-Heptose 1,7-bisphosphate. D-glycero-alpha-D-manno-Heptose 7-phosphate + ATP <=> D-glycero-alpha-D-manno-Heptose 1,7-bisphosphate + ADP (R09770, EC 2.7.1.168). Catalysed by D-glycero-alpha-D-manno-heptose-7-phosphate kinase: UPTC3659_0326.
Step 3: D-glycero-alpha-D-manno-Heptose 1,7-bisphosphate <=> D-glycero-alpha-D-manno-Heptose 1-phosphate. D-glycero-alpha-D-manno-Heptose 1,7-bisphosphate + H2O <=> D-glycero-alpha-D-manno-Heptose 1-phosphate + Orthophosphate (R09771, EC 3.1.3.83). Catalysed by D-glycero-D-manno-heptose 1,7-bisphosphate phosphatase: gmhB.
Step 4: D-glycero-alpha-D-manno-Heptose 1-phosphate <=> GDP-D-glycero-alpha-D-manno-heptose. D-glycero-alpha-D-manno-Heptose 1-phosphate + GTP <=> GDP-D-glycero-alpha-D-manno-heptose + Diphosphate (R09772, EC 2.7.7.71). Catalysed by D-glycero-alpha-D-manno-heptose 1-phosphate guanylyltransferase: UPTC3659_0328.

## Serine biosynthesis, glycerate-3P => serine (module M00020, complete in this genome)
Step 1: 3-Phospho-D-glycerate <=> 3-Phosphonooxypyruvate. 3-Phospho-D-glycerate + NAD+ <=> 3-Phosphonooxypyruvate + NADH + H+ (R01513, EC 1.1.1.95). Catalysed by D-3-phosphoglycerate dehydrogenase / 2-oxoglutarate reductase: serA (UPTC3659_1417).
Step 2: 3-Phosphonooxypyruvate <=> O-Phospho-L-serine. O-Phospho-L-serine + 2-Oxoglutarate <=> 3-Phosphonooxypyruvate + L-Glutamate (R04173, EC 2.6.1.52). Catalysed by phosphoserine aminotransferase: serC (UPTC3659_1559).
Step 3: O-Phospho-L-serine <=> L-Serine. O-Phospho-L-serine + H2O <=> L-Serine + Orthophosphate (R00582, EC 3.1.3.3). Catalysed by phosphoserine phosphatase: serB (UPTC3659_1578).

## Dissimilatory nitrate reduction, nitrate => ammonia (module M00530, complete in this genome)
Step 1: Nitrate <=> Nitrite. Nitrite + Acceptor + H2O <=> Nitrate + Reduced acceptor (R00798, EC 1.7.99.-). Catalysed by nitrate reductase (cytochrome): napA (UPTC3659_1230); nitrate reductase (cytochrome), electron transfer subunit: napB (UPTC3659_1227). Alternatively: 2 Ferrocytochrome + Nitrate <=> 2 Ferricytochrome + Nitrite + H2O (R03071, EC 1.9.6.1). Catalysed by nitrate reductase (cytochrome): napA.
Step 2: Nitrite <=> Ammonia. Ammonia + 2 H2O + 6 Ferricytochrome c <=> Nitrite + 6 Ferrocytochrome c + 6 H+ (R05712, EC 1.7.2.2). Catalysed by nitrite reductase (cytochrome c-552): nrfA (UPTC3659_1236); cytochrome c nitrite reductase small subunit: nrfH (UPTC3659_1235).

## Phosphatidylcholine (PC) biosynthesis, PE => PC (module M00091, complete in this genome)
Step 1: Phosphatidylethanolamine <=> Phosphatidyl-N-methylethanolamine. S-Adenosyl-L-methionine + Phosphatidylethanolamine <=> S-Adenosyl-L-homocysteine + Phosphatidyl-N-methylethanolamine (R02056, EC 2.1.1.17). Catalysed by phosphatidylethanolamine/phosphatidyl-N-methylethanolamine N-methyltransferase: UPTC3659_0531.
Step 2: Phosphatidyl-N-methylethanolamine <=> Phosphatidyl-N-dimethylethanolamine. S-Adenosyl-L-methionine + Phosphatidyl-N-methylethanolamine <=> S-Adenosyl-L-homocysteine + Phosphatidyl-N-dimethylethanolamine (R03424, EC 2.1.1.71). Catalysed by phosphatidylethanolamine/phosphatidyl-N-methylethanolamine N-methyltransferase: UPTC3659_0531.
Step 3: Phosphatidyl-N-dimethylethanolamine <=> Phosphatidylcholine. S-Adenosyl-L-methionine + Phosphatidyl-N-dimethylethanolamine <=> S-Adenosyl-L-homocysteine + Phosphatidylcholine (R01320, EC 2.1.1.71). Catalysed by phosphatidylethanolamine/phosphatidyl-N-methylethanolamine N-methyltransferase: UPTC3659_0531.

## Phosphatidylethanolamine (PE) biosynthesis, PA => PS => PE (module M00093, complete in this genome)
Step 1: Phosphatidate <=> CDP-diacylglycerol. CTP + Phosphatidate <=> Diphosphate + CDP-diacylglycerol (R01799, EC 2.7.7.41). Catalysed by phosphatidate cytidylyltransferase: cdsA (UPTC3659_1747).
Step 2: CDP-diacylglycerol <=> Phosphatidylserine. CDP-diacylglycerol + L-Serine <=> CMP + Phosphatidylserine (R01800, EC 2.7.8.8). Catalysed by CDP-diacylglycerol---serine O-phosphatidyltransferase: pssA (UPTC3659_1483).
Step 3: Phosphatidylserine <=> Phosphatidylethanolamine. Phosphatidylserine <=> Phosphatidylethanolamine + CO2 (R02055, EC 4.1.1.65). Catalysed by phosphatidylserine decarboxylase: psd (UPTC3659_0609), UPTC3659_1482.

## Arginine biosynthesis, ornithine => arginine (module M00844, complete in this genome)
Step 1: Carbamoyl phosphate + L-Ornithine <=> L-Citrulline. Carbamoyl phosphate + L-Ornithine <=> Orthophosphate + L-Citrulline (R01398, EC 2.1.3.3). Catalysed by ornithine carbamoyltransferase: argF (UPTC3659_0628).
Step 2: L-Citrulline + L-Aspartate <=> N-(L-Arginino)succinate. ATP + L-Citrulline + L-Aspartate <=> AMP + Diphosphate + N-(L-Arginino)succinate (R01954, EC 6.3.4.5). Catalysed by argininosuccinate synthase: argG (UPTC3659_0871).
Step 3: N-(L-Arginino)succinate <=> L-Arginine + Fumarate. N-(L-Arginino)succinate <=> Fumarate + L-Arginine (R01086, EC 4.3.2.1). Catalysed by argininosuccinate lyase: argH (UPTC3659_0295).

## UDP-BacNAc4NAc biosynthesis, UDP-GlcNAc => UDP-BacNAc4NAc (module M01010, complete in this genome)
Step 1: UDP-N-acetyl-alpha-D-glucosamine <=> UDP-2-acetamido-4-dehydro-2,6-dideoxyglucose. UDP-N-acetyl-alpha-D-glucosamine <=> UDP-2-acetamido-4-dehydro-2,6-dideoxyglucose + H2O (R10266, EC 4.2.1.135). Catalysed by UDP-N-acetylglucosamine 4,6-dehydratase: pglF (UPTC3659_1478).
Step 2: UDP-2-acetamido-4-dehydro-2,6-dideoxyglucose <=> UDP-2-acetamido-4-amino-2,4,6-trideoxy-alpha-D-glucose. UDP-2-acetamido-4-amino-2,4,6-trideoxy-alpha-D-glucose + 2-Oxoglutarate <=> UDP-2-acetamido-4-dehydro-2,6-dideoxyglucose + L-Glutamate (R04529, EC 2.6.1.34). Catalysed by UDP-N-acetylbacillosamine transaminase: pglE (UPTC3659_1477).
Step 3: UDP-2-acetamido-4-amino-2,4,6-trideoxy-alpha-D-glucose <=> UDP-N,N'-diacetylbacillosamine. UDP-2-acetamido-4-amino-2,4,6-trideoxy-alpha-D-glucose + Acetyl-CoA <=> UDP-N,N'-diacetylbacillosamine + CoA (R10099, EC 2.3.1.203). Catalysed by UDP-N-acetylbacillosamine N-acetyltransferase: pglD (UPTC3659_1476).

## Cysteine biosynthesis, serine => cysteine (module M00021, complete in this genome)
Step 1: L-Serine <=> O-Acetyl-L-serine. L-Serine + Acetyl-CoA <=> O-Acetyl-L-serine + CoA (R00586, EC 2.3.1.30). Catalysed by serine O-acetyltransferase: cysE (UPTC3659_0864).
Step 2: O-Acetyl-L-serine + Hydrogen sulfide <=> L-Cysteine. O-Acetyl-L-serine + Hydrogen sulfide <=> L-Cysteine + Acetate (R00897, EC 2.5.1.47). Catalysed by cysteine synthase: cysK (UPTC3659_1453).

## Phosphate acetyltransferase-acetate kinase pathway, acetyl-CoA => acetate (module M00579, complete in this genome)
Step 1: Acetyl-CoA <=> Acetyl phosphate. Acetyl-CoA + Orthophosphate <=> CoA + Acetyl phosphate (R00230, EC 2.3.1.8). Catalysed by phosphate acetyltransferase: pta (UPTC3659_0735).
Step 2: Acetyl phosphate <=> Acetate. ATP + Acetate <=> ADP + Acetyl phosphate (R00315, EC 2.7.2.1). Catalysed by acetate kinase: ackA (UPTC3659_0736).

## Proline degradation, proline => glutamate (module M00970, complete in this genome)
Step 1: L-Proline <=> (S)-1-Pyrroline-5-carboxylate. L-Proline + Quinone <=> (S)-1-Pyrroline-5-carboxylate + Hydroquinone (R01253, EC 1.5.5.2). Catalysed by RHH-type transcriptional regulator, proline utilization regulon repressor / proline dehydrogenase / delta 1-pyrroline-5-carboxylate dehydrogenase: putA (UPTC3659_0379).
Step 2: (S)-1-Pyrroline-5-carboxylate <=> L-Glutamate 5-semialdehyde. L-Glutamate 5-semialdehyde <=> (S)-1-Pyrroline-5-carboxylate + H2O (R03314). Non-enzymatic.
Step 3: L-Glutamate 5-semialdehyde <=> L-Glutamate. L-Glutamate 5-semialdehyde + NADP+ + H2O <=> L-Glutamate + NADPH + H+ (R13148, EC 1.2.1.88). Catalysed by RHH-type transcriptional regulator, proline utilization regulon repressor / proline dehydrogenase / delta 1-pyrroline-5-carboxylate dehydrogenase: putA.

## UDP-ManNAcA biosynthesis, UDP-GlcNAc => UDP-ManNAcA (module M01014, complete in this genome)
Step 1: UDP-N-acetyl-alpha-D-glucosamine <=> UDP-N-acetyl-D-mannosamine (R00420, EC 5.1.3.14). Catalysed by UDP-N-acetylglucosamine 2-epimerase (non-hydrolysing): UPTC3659_0316.
Step 2: UDP-N-acetyl-D-mannosamine <=> UDP-N-acetyl-D-mannosaminouronate. UDP-N-acetyl-D-mannosamine + 2 NAD+ + H2O <=> UDP-N-acetyl-D-mannosaminouronate + 2 NADH + 2 H+ (R03317, EC 1.1.1.336). Catalysed by UDP-N-acetyl-D-mannosaminuronic acid dehydrogenase: UPTC3659_0317.

## De novo purine biosynthesis, PRPP + glutamine => IMP (module M00048, partly present)
Step 1: 5-Phospho-alpha-D-ribose 1-diphosphate + L-Glutamine <=> 5-Phosphoribosylamine. 5-Phosphoribosylamine + Diphosphate + L-Glutamate <=> L-Glutamine + 5-Phospho-alpha-D-ribose 1-diphosphate + H2O (R01072, EC 2.4.2.14). Catalysed by amidophosphoribosyltransferase: purF (UPTC3659_1622).
Step 2: 5-Phosphoribosylamine <=> 5'-Phosphoribosylglycinamide. ATP + 5-Phosphoribosylamine + Glycine <=> ADP + Orthophosphate + 5'-Phosphoribosylglycinamide (R04144, EC 6.3.4.13). Catalysed by phosphoribosylamine---glycine ligase: purD (UPTC3659_0533).
Step 3: 5'-Phosphoribosylglycinamide <=> 5'-Phosphoribosyl-N-formylglycinamide. 10-Formyltetrahydrofolate + 5'-Phosphoribosylglycinamide <=> Tetrahydrofolate + 5'-Phosphoribosyl-N-formylglycinamide (R04325, EC 2.1.2.2). Catalysed by phosphoribosylglycinamide formyltransferase 1: purN (UPTC3659_1681).
Step 4: 5'-Phosphoribosyl-N-formylglycinamide <=> 2-(Formamido)-N1-(5'-phosphoribosyl)acetamidine. ATP + 5'-Phosphoribosyl-N-formylglycinamide + L-Glutamine + H2O <=> ADP + Orthophosphate + 2-(Formamido)-N1-(5'-phosphoribosyl)acetamidine + L-Glutamate (R04463, EC 6.3.5.3). Catalysed by phosphoribosylformylglycinamidine synthase subunit PurS: purS (UPTC3659_0815); phosphoribosylformylglycinamidine synthase subunit PurQ / glutaminase: purQ (UPTC3659_0814); phosphoribosylformylglycinamidine synthase subunit PurL: purL (UPTC3659_0579).
Step 5: 2-(Formamido)-N1-(5'-phosphoribosyl)acetamidine <=> Aminoimidazole ribotide. ATP + 2-(Formamido)-N1-(5'-phosphoribosyl)acetamidine <=> ADP + Orthophosphate + Aminoimidazole ribotide (R04208, EC 6.3.3.1). Catalysed by phosphoribosylformylglycinamidine cyclo-ligase: purM (UPTC3659_0070).
Step 6: Aminoimidazole ribotide <=> 5-Carboxyamino-1-(5-phospho-D-ribosyl)imidazole. Reaction R07404. No gene is listed for this step.
Step 7: 5-Carboxyamino-1-(5-phospho-D-ribosyl)imidazole <=> 1-(5-Phospho-D-ribosyl)-5-amino-4-imidazolecarboxylate (R07405, EC 5.4.99.18). Catalysed by 5-(carboxyamino)imidazole ribonucleotide mutase: purE (UPTC3659_1215).
Step 8: 1-(5-Phospho-D-ribosyl)-5-amino-4-imidazolecarboxylate <=> 1-(5'-Phosphoribosyl)-5-amino-4-(N-succinocarboxamide)-imidazole. ATP + 1-(5-Phospho-D-ribosyl)-5-amino-4-imidazolecarboxylate + L-Aspartate <=> ADP + Orthophosphate + 1-(5'-Phosphoribosyl)-5-amino-4-(N-succinocarboxamide)-imidazole (R04591, EC 6.3.2.6). Catalysed by phosphoribosylaminoimidazole-succinocarboxamide synthase: purC (UPTC3659_0816).
Step 9: 1-(5'-Phosphoribosyl)-5-amino-4-(N-succinocarboxamide)-imidazole <=> 1-(5'-Phosphoribosyl)-5-amino-4-imidazolecarboxamide. 1-(5'-Phosphoribosyl)-5-amino-4-(N-succinocarboxamide)-imidazole <=> Fumarate + 1-(5'-Phosphoribosyl)-5-amino-4-imidazolecarboxamide (R04559, EC 4.3.2.2). Catalysed by adenylosuccinate lyase: purB.
Step 10: 1-(5'-Phosphoribosyl)-5-amino-4-imidazolecarboxamide <=> 1-(5'-Phosphoribosyl)-5-formamido-4-imidazolecarboxamide. 10-Formyltetrahydrofolate + 1-(5'-Phosphoribosyl)-5-amino-4-imidazolecarboxamide <=> Tetrahydrofolate + 1-(5'-Phosphoribosyl)-5-formamido-4-imidazolecarboxamide (R04560, EC 2.1.2.3). Catalysed by phosphoribosylaminoimidazolecarboxamide formyltransferase / IMP cyclohydrolase: purH (UPTC3659_0577).
Step 11: 1-(5'-Phosphoribosyl)-5-formamido-4-imidazolecarboxamide <=> IMP. IMP + H2O <=> 1-(5'-Phosphoribosyl)-5-formamido-4-imidazolecarboxamide (R01127, EC 3.5.4.10). Catalysed by phosphoribosylaminoimidazolecarboxamide formyltransferase / IMP cyclohydrolase: purH.

## Tetrahydrofolate biosynthesis, GTP => THF (module M00126, partly present)
Step 1: GTP <=> Formamidopyrimidine nucleoside triphosphate. Reaction R00428 (folE, UPTC3659_1212), as in step 1 of module M00988.
Step 2: Formamidopyrimidine nucleoside triphosphate <=> 2,5-Diaminopyrimidine nucleoside triphosphate. Reaction R05046 (folE, UPTC3659_1212), as in step 2 of module M00988.
Step 3: 2,5-Diaminopyrimidine nucleoside triphosphate <=> 2,5-Diamino-6-(5'-triphosphoryl-3',4'-trihydroxy-2'-oxopentyl)-amino-4-oxopyrimidine. Reaction R05048 (folE, UPTC3659_1212), as in step 3 of module M00988.
Step 4: 2,5-Diamino-6-(5'-triphosphoryl-3',4'-trihydroxy-2'-oxopentyl)-amino-4-oxopyrimidine <=> 7,8-Dihydroneopterin 3'-triphosphate. Reaction R04639 (folE, UPTC3659_1212), as in step 4 of module M00988.
Step 5: 7,8-Dihydroneopterin 3'-triphosphate <=> Dihydroneopterin phosphate. Reaction R04638. No gene is listed for this step.
Step 6: Dihydroneopterin phosphate <=> 7,8-Dihydroneopterin. Reaction R04621. No gene is listed for this step.
Step 7: 7,8-Dihydroneopterin <=> 6-(Hydroxymethyl)-7,8-dihydropterin. 7,8-Dihydroneopterin <=> Glycolaldehyde + 6-(Hydroxymethyl)-7,8-dihydropterin (R03504, EC 4.1.2.25). Catalysed by 7,8-dihydroneopterin aldolase/epimerase/oxygenase: folB (UPTC3659_0196).
Step 8: 6-(Hydroxymethyl)-7,8-dihydropterin <=> 6-Hydroxymethyl-7,8-dihydropterin diphosphate. ATP + 6-(Hydroxymethyl)-7,8-dihydropterin <=> AMP + 6-Hydroxymethyl-7,8-dihydropterin diphosphate (R03503, EC 2.7.6.3). Catalysed by 2-amino-4-hydroxy-6-hydroxymethyldihydropteridine diphosphokinase: folK (UPTC3659_0249).
Step 9: From the product of step 7: 6-(Hydroxymethyl)-7,8-dihydropterin <=> Dihydropteroate. 6-(Hydroxymethyl)-7,8-dihydropterin + 4-Aminobenzoate <=> Dihydropteroate + H2O (R03066, EC 2.5.1.15). Catalysed by dihydropteroate synthase: folP (UPTC3659_0771).
Step 10: From the product of step 8: 6-Hydroxymethyl-7,8-dihydropterin diphosphate <=> Dihydropteroate. 6-Hydroxymethyl-7,8-dihydropterin diphosphate + 4-Aminobenzoate <=> Diphosphate + Dihydropteroate (R03067, EC 2.5.1.15). Catalysed by dihydropteroate synthase: folP.
Step 11: Dihydropteroate <=> Dihydrofolate. ATP + Dihydropteroate + L-Glutamate <=> ADP + Orthophosphate + Dihydrofolate (R02237, EC 6.3.2.12, 6.3.2.17). Catalysed by dihydrofolate synthase / folylpolyglutamate synthase: folC (UPTC3659_1254).
Step 12: Dihydrofolate <=> Tetrahydrofolate. Reaction R00936 or R00939. No gene is listed for this step.

## KDO2-lipid A biosynthesis, Raetz pathway, LpxL-LpxM type (module M00060, partly present)
Step 1: UDP-N-acetyl-alpha-D-glucosamine <=> UDP-3-O-(3-hydroxytetradecanoyl)-N-acetylglucosamine. (3R)-3-Hydroxytetradecanoyl-[acyl-carrier protein] + UDP-N-acetyl-alpha-D-glucosamine <=> Acyl-carrier protein + UDP-3-O-(3-hydroxytetradecanoyl)-N-acetylglucosamine (R04567, EC 2.3.1.129). Catalysed by UDP-N-acetylglucosamine acyltransferase: lpxA (UPTC3659_1613).
Step 2: UDP-3-O-(3-hydroxytetradecanoyl)-N-acetylglucosamine <=> UDP-3-O-(3-hydroxytetradecanoyl)-D-glucosamine. UDP-3-O-(3-hydroxytetradecanoyl)-N-acetylglucosamine + H2O <=> UDP-3-O-(3-hydroxytetradecanoyl)-D-glucosamine + Acetate (R04587, EC 3.5.1.108). Catalysed by UDP-3-O-[3-hydroxymyristoyl] N-acetylglucosamine deacetylase: lpxC (UPTC3659_0235).
Step 3: UDP-3-O-(3-hydroxytetradecanoyl)-D-glucosamine <=> UDP-2,3-bis(3-hydroxytetradecanoyl)glucosamine. UDP-3-O-(3-hydroxytetradecanoyl)-D-glucosamine + (3R)-3-Hydroxytetradecanoyl-[acyl-carrier protein] <=> UDP-2,3-bis(3-hydroxytetradecanoyl)glucosamine + Acyl-carrier protein (R04550, EC 2.3.1.191). Catalysed by UDP-3-O-[3-hydroxymyristoyl] glucosamine N-acyltransferase: lpxD (UPTC3659_0928).
Step 4: UDP-2,3-bis(3-hydroxytetradecanoyl)glucosamine <=> Lipid X. UDP-2,3-bis(3-hydroxytetradecanoyl)glucosamine + H2O <=> UMP + Lipid X (R04549, EC 3.6.1.54). Catalysed by UDP-2,3-diacylglucosamine hydrolase: lpxH (UPTC3659_1582).
Step 5: UDP-2,3-bis(3-hydroxytetradecanoyl)glucosamine + Lipid X <=> Lipid A disaccharide. UDP-2,3-bis(3-hydroxytetradecanoyl)glucosamine + Lipid X <=> UDP + Lipid A disaccharide (R04606, EC 2.4.1.182). Catalysed by lipid-A-disaccharide synthase: lpxB (UPTC3659_1584).
Step 6: Lipid A disaccharide <=> 2,3,2'3'-Tetrakis(3-hydroxytetradecanoyl)-D-glucosaminyl-1,6-beta-D-glucosamine 1,4'-bisphosphate. ATP + Lipid A disaccharide <=> ADP + 2,3,2'3'-Tetrakis(3-hydroxytetradecanoyl)-D-glucosaminyl-1,6-beta-D-glucosamine 1,4'-bisphosphate (R04657, EC 2.7.1.130). Catalysed by tetraacyldisaccharide 4'-kinase: lpxK (UPTC3659_1108).
Step 7: 2,3,2'3'-Tetrakis(3-hydroxytetradecanoyl)-D-glucosaminyl-1,6-beta-D-glucosamine 1,4'-bisphosphate <=> 3-Deoxy-D-manno-octulosonyl-lipid IV(A). 2,3,2'3'-Tetrakis(3-hydroxytetradecanoyl)-D-glucosaminyl-1,6-beta-D-glucosamine 1,4'-bisphosphate + CMP-3-deoxy-D-manno-octulosonate <=> 3-Deoxy-D-manno-octulosonyl-lipid IV(A) + CMP (R04658, EC 2.4.99.12). Catalysed by 3-deoxy-D-manno-octulosonic-acid transferase: kdtA (UPTC3659_1210).
Step 8: 3-Deoxy-D-manno-octulosonyl-lipid IV(A) <=> KDO2-lipid IVA. 3-Deoxy-D-manno-octulosonyl-lipid IV(A) + CMP-3-deoxy-D-manno-octulosonate <=> KDO2-lipid IVA + CMP (R05074, EC 2.4.99.13). Catalysed by 3-deoxy-D-manno-octulosonic-acid transferase: kdtA.
Step 9: KDO2-lipid IVA <=> Lauroyl-KDO2-lipid IV(A). Dodecanoyl-[acyl-carrier protein] + KDO2-lipid IVA <=> Lauroyl-KDO2-lipid IV(A) + Acyl-carrier protein (R05146, EC 2.3.1.241). Catalysed by Kdo2-lipid IVA lauroyltransferase/acyltransferase: waaM (UPTC3659_1466).
Step 10: Lauroyl-KDO2-lipid IV(A) <=> KDO2-lipid A. Reaction R05075. No gene is listed for this step.

## Lysine biosynthesis, succinyl-DAP pathway, aspartate => lysine (module M00016, partly present)
Step 1: L-Aspartate <=> 4-Phospho-L-aspartate. Reaction R00480 (lysC), as in step 1 of module M00018.
Step 2: 4-Phospho-L-aspartate <=> L-Aspartate 4-semialdehyde. Reaction R02291 (asd), as in step 2 of module M00018.
Step 3: L-Aspartate 4-semialdehyde <=> (2S,4S)-4-Hydroxy-2,3,4,5-tetrahydrodipicolinate. L-Aspartate 4-semialdehyde + Pyruvate <=> (2S,4S)-4-Hydroxy-2,3,4,5-tetrahydrodipicolinate + H2O (R10147, EC 4.3.3.7). Catalysed by 4-hydroxy-tetrahydrodipicolinate synthase: dapA (UPTC3659_0722).
Step 4: (2S,4S)-4-Hydroxy-2,3,4,5-tetrahydrodipicolinate <=> 2,3,4,5-Tetrahydrodipicolinate. 2,3,4,5-Tetrahydrodipicolinate + NAD+ + H2O <=> (2S,4S)-4-Hydroxy-2,3,4,5-tetrahydrodipicolinate + NADH + H+ (R04198, EC 1.17.1.8). Catalysed by 4-hydroxy-tetrahydrodipicolinate reductase: dapB (UPTC3659_1623). Alternatively: 2,3,4,5-Tetrahydrodipicolinate + NADP+ + H2O <=> (2S,4S)-4-Hydroxy-2,3,4,5-tetrahydrodipicolinate + NADPH + H+ (R04199, EC 1.17.1.8). Catalysed by 4-hydroxy-tetrahydrodipicolinate reductase: dapB.
Step 5: 2,3,4,5-Tetrahydrodipicolinate <=> N-Succinyl-2-L-amino-6-oxoheptanedioate. Succinyl-CoA + 2,3,4,5-Tetrahydrodipicolinate + H2O <=> CoA + N-Succinyl-2-L-amino-6-oxoheptanedioate (R04365, EC 2.3.1.117). Catalysed by 2,3,4,5-tetrahydropyridine-2,6-dicarboxylate N-succinyltransferase: dapD (UPTC3659_0266).
Step 6: N-Succinyl-2-L-amino-6-oxoheptanedioate <=> N-Succinyl-LL-2,6-diaminoheptanedioate. Reaction R04475. No gene is listed for this step.
Step 7: N-Succinyl-LL-2,6-diaminoheptanedioate <=> LL-2,6-Diaminoheptanedioate. N-Succinyl-LL-2,6-diaminoheptanedioate + H2O <=> Succinate + LL-2,6-Diaminoheptanedioate (R02734, EC 3.5.1.18). Catalysed by succinyl-diaminopimelate desuccinylase: dapE (UPTC3659_1367).
Step 8: LL-2,6-Diaminoheptanedioate <=> meso-2,6-Diaminoheptanedioate (R02735, EC 5.1.1.7). Catalysed by diaminopimelate epimerase: dapF (UPTC3659_0072).
Step 9: meso-2,6-Diaminoheptanedioate <=> L-Lysine. meso-2,6-Diaminoheptanedioate <=> L-Lysine + CO2 (R00451, EC 4.1.1.20). Catalysed by diaminopimelate decarboxylase: lysA (UPTC3659_1571).

## Riboflavin biosynthesis, plants and bacteria, GTP => riboflavin/FMN/FAD (module M00125, partly present)
Step 1: GTP <=> 2,5-Diamino-6-(5-phospho-D-ribosylamino)pyrimidin-4(3H)-one. GTP + 4 H2O <=> Formate + 2,5-Diamino-6-(5-phospho-D-ribosylamino)pyrimidin-4(3H)-one + 2 Orthophosphate (R00425, EC 3.5.4.25). Catalysed by GTP cyclohydrolase II: ribA (UPTC3659_1344); 3,4-dihydroxy 2-butanone 4-phosphate synthase / GTP cyclohydrolase II: ribAB (UPTC3659_0698).
Step 2: 2,5-Diamino-6-(5-phospho-D-ribosylamino)pyrimidin-4(3H)-one <=> 5-Amino-6-(5'-phosphoribosylamino)uracil. 2,5-Diamino-6-(5-phospho-D-ribosylamino)pyrimidin-4(3H)-one + H2O <=> 5-Amino-6-(5'-phosphoribosylamino)uracil + Ammonia (R03459, EC 3.5.4.26). Catalysed by diaminohydroxyphosphoribosylaminopyrimidine deaminase / 5-amino-6-(5-phosphoribosylamino)uracil reductase: ribD (UPTC3659_0244).
Step 3: 5-Amino-6-(5'-phosphoribosylamino)uracil <=> 5-Amino-6-(5'-phospho-D-ribitylamino)uracil. 5-Amino-6-(5'-phospho-D-ribitylamino)uracil + NADP+ <=> 5-Amino-6-(5'-phosphoribosylamino)uracil + NADPH + H+ (R03458, EC 1.1.1.193). Catalysed by diaminohydroxyphosphoribosylaminopyrimidine deaminase / 5-amino-6-(5-phosphoribosylamino)uracil reductase: ribD.
Step 4: 5-Amino-6-(5'-phospho-D-ribitylamino)uracil <=> 5-Amino-6-(1-D-ribitylamino)uracil. Reaction R07280. No gene is listed for this step.
Step 5: New starting compound: D-Ribulose 5-phosphate <=> L-3,4-Dihydroxybutan-2-one 4-phosphate. D-Ribulose 5-phosphate <=> L-3,4-Dihydroxybutan-2-one 4-phosphate + Formate (R07281, EC 4.1.99.12). Catalysed by 3,4-dihydroxy 2-butanone 4-phosphate synthase / GTP cyclohydrolase II: ribAB.
Step 6: 5-Amino-6-(1-D-ribitylamino)uracil + L-3,4-Dihydroxybutan-2-one 4-phosphate <=> 6,7-Dimethyl-8-(D-ribityl)lumazine. 5-Amino-6-(1-D-ribitylamino)uracil + L-3,4-Dihydroxybutan-2-one 4-phosphate <=> 6,7-Dimethyl-8-(D-ribityl)lumazine + 2 H2O + Orthophosphate (R04457, EC 2.5.1.78). Catalysed by 6,7-dimethyl-8-ribityllumazine synthase: ribH (UPTC3659_0572).
Step 7: 6,7-Dimethyl-8-(D-ribityl)lumazine <=> Riboflavin. 2 6,7-Dimethyl-8-(D-ribityl)lumazine <=> Riboflavin + 5-Amino-6-(1-D-ribitylamino)uracil (R00066, EC 2.5.1.9). Catalysed by riboflavin synthase: ribE (UPTC3659_1315).
Step 8: Riboflavin <=> FMN. ATP + Riboflavin <=> ADP + FMN (R00549, EC 2.7.1.26). Catalysed by riboflavin kinase / FMN adenylyltransferase: ribF (UPTC3659_0774).
Step 9: FMN <=> FAD. ATP + FMN <=> Diphosphate + FAD (R00161, EC 2.7.7.2). Catalysed by riboflavin kinase / FMN adenylyltransferase: ribF.

## Glycolysis (Embden-Meyerhof pathway), glucose => pyruvate (module M00001, partly present)
Step 1: alpha-D-Glucose <=> alpha-D-Glucose 6-phosphate. Reaction R01786 or R02189 or R09085. No gene is listed for this step.
Step 2: alpha-D-Glucose 6-phosphate <=> D-Fructose 6-phosphate (R13199, EC 5.3.1.9). Catalysed by glucose-6-phosphate isomerase: pgi (UPTC3659_0269).
Step 3: D-Fructose 6-phosphate <=> D-Fructose 1,6-bisphosphate. Reaction R00756 or R05805. No gene is listed for this step.
Step 4: D-Fructose 1,6-bisphosphate <=> Glycerone phosphate + D-Glyceraldehyde 3-phosphate. Reaction R01068 (fbaA), as in step 7 of module M00003.
Step 5: Glycerone phosphate <=> D-Glyceraldehyde 3-phosphate. Reaction R01015 (tpiA), as in step 6 of module M00003.
Step 6: D-Glyceraldehyde 3-phosphate <=> 3-Phospho-D-glyceroyl phosphate. Reaction R01061 (gapA), as in step 5 of module M00003.
Step 7: 3-Phospho-D-glyceroyl phosphate <=> 3-Phospho-D-glycerate. Reaction R01512 (pgk), as in step 4 of module M00003.
Step 8: 3-Phospho-D-glycerate <=> 2-Phospho-D-glycerate. Reaction R01518 (pgm), as in step 3 of module M00003.
Step 9: 2-Phospho-D-glycerate <=> Phosphoenolpyruvate. Reaction R00658 (eno), as in step 2 of module M00003.
Step 10: Phosphoenolpyruvate <=> Pyruvate. ATP + Pyruvate <=> ADP + Phosphoenolpyruvate (R00200, EC 2.7.1.40). Catalysed by pyruvate kinase: pykF (UPTC3659_0507).

## C5 isoprenoid biosynthesis, non-mevalonate pathway (module M00096, partly present)
Step 1: D-Glyceraldehyde 3-phosphate + Pyruvate <=> 1-Deoxy-D-xylulose 5-phosphate. Pyruvate + D-Glyceraldehyde 3-phosphate <=> 1-Deoxy-D-xylulose 5-phosphate + CO2 (R05636, EC 2.2.1.7). Catalysed by 1-deoxy-D-xylulose-5-phosphate synthase: dxs (UPTC3659_1564).
Step 2: 1-Deoxy-D-xylulose 5-phosphate <=> 2-C-Methyl-D-erythritol 4-phosphate. 2-C-Methyl-D-erythritol 4-phosphate + NADP+ <=> 1-Deoxy-D-xylulose 5-phosphate + NADPH + H+ (R05688, EC 1.1.1.267). Catalysed by 1-deoxy-D-xylulose-5-phosphate reductoisomerase: dxr (UPTC3659_1746).
Step 3: 2-C-Methyl-D-erythritol 4-phosphate <=> 4-(Cytidine 5'-diphospho)-2-C-methyl-D-erythritol. 2-C-Methyl-D-erythritol 4-phosphate + CTP <=> 4-(Cytidine 5'-diphospho)-2-C-methyl-D-erythritol + Diphosphate (R05633, EC 2.7.7.60). Catalysed by 2-C-methyl-D-erythritol 4-phosphate cytidylyltransferase / 2-C-methyl-D-erythritol 2,4-cyclodiphosphate synthase: ispDF (UPTC3659_0264).
Step 4: 4-(Cytidine 5'-diphospho)-2-C-methyl-D-erythritol <=> 2-Phospho-4-(cytidine 5'-diphospho)-2-C-methyl-D-erythritol. 4-(Cytidine 5'-diphospho)-2-C-methyl-D-erythritol + ATP <=> 2-Phospho-4-(cytidine 5'-diphospho)-2-C-methyl-D-erythritol + ADP (R05634, EC 2.7.1.148). Catalysed by 4-diphosphocytidyl-2-C-methyl-D-erythritol kinase: ispE (UPTC3659_1271).
Step 5: 2-Phospho-4-(cytidine 5'-diphospho)-2-C-methyl-D-erythritol <=> 2-C-Methyl-D-erythritol 2,4-cyclodiphosphate. 2-Phospho-4-(cytidine 5'-diphospho)-2-C-methyl-D-erythritol <=> 2-C-Methyl-D-erythritol 2,4-cyclodiphosphate + CMP (R05637, EC 4.6.1.12). Catalysed by 2-C-methyl-D-erythritol 4-phosphate cytidylyltransferase / 2-C-methyl-D-erythritol 2,4-cyclodiphosphate synthase: ispDF.
Step 6: 2-C-Methyl-D-erythritol 2,4-cyclodiphosphate <=> 1-Hydroxy-2-methyl-2-butenyl 4-diphosphate. 2-C-Methyl-D-erythritol 2,4-cyclodiphosphate + 2 Reduced ferredoxin <=> 1-Hydroxy-2-methyl-2-butenyl 4-diphosphate + H2O + 2 Oxidized ferredoxin (R08689, EC 1.17.7.1). Catalysed by (E)-4-hydroxy-3-methylbut-2-enyl-diphosphate synthase: ispG (UPTC3659_1402). Alternatively: 1-Hydroxy-2-methyl-2-butenyl 4-diphosphate + H2O + Oxidized flavodoxin <=> 2-C-Methyl-D-erythritol 2,4-cyclodiphosphate + Reduced flavodoxin (R10859, EC 1.17.7.3). Catalysed by (E)-4-hydroxy-3-methylbut-2-enyl-diphosphate synthase: ispG.
Step 7: 1-Hydroxy-2-methyl-2-butenyl 4-diphosphate <=> Isopentenyl diphosphate. 1-Hydroxy-2-methyl-2-butenyl 4-diphosphate + 2 Reduced ferredoxin + 2 H+ <=> Isopentenyl diphosphate + 2 Oxidized ferredoxin + H2O (R05884, EC 1.17.7.4). Catalysed by 4-hydroxy-3-methylbut-2-en-1-yl diphosphate reductase: ispH (UPTC3659_1420).
Step 8: Isopentenyl diphosphate <=> Dimethylallyl diphosphate. Reaction R01123. No gene is listed for this step.

## Pimeloyl-ACP biosynthesis, BioC-BioH pathway, malonyl-ACP => pimeloyl-ACP (module M00572, partly present)
Step 1: Malonyl-[acyl-carrier protein] <=> Malonyl-[acp] methyl ester. S-Adenosyl-L-methionine + Malonyl-[acyl-carrier protein] <=> S-Adenosyl-L-homocysteine + Malonyl-[acp] methyl ester (R09543, EC 2.1.1.197). Catalysed by malonyl-CoA O-methyltransferase: bioC (UPTC3659_1596).
Step 2: Malonyl-[acp] methyl ester <=> 3-Ketoglutaryl-[acp] methyl ester. Malonyl-[acp] methyl ester + Malonyl-[acyl-carrier protein] <=> 3-Ketoglutaryl-[acp] methyl ester + CO2 + Acyl-carrier protein (R10115, EC 2.3.1.179). Catalysed by 3-oxoacyl-[acyl-carrier-protein] synthase II: fabF.
Step 3: 3-Ketoglutaryl-[acp] methyl ester <=> 3-Hydroxyglutaryl-[acp] methyl ester. 3-Ketoglutaryl-[acp] methyl ester + NADPH + H+ <=> 3-Hydroxyglutaryl-[acp] methyl ester + NADP+ (R10116, EC 1.1.1.100). Catalysed by 3-oxoacyl-[acyl-carrier protein] reductase: fabG (UPTC3659_0289).
Step 4: 3-Hydroxyglutaryl-[acp] methyl ester <=> Enoylglutaryl-[acp] methyl ester. 3-Hydroxyglutaryl-[acp] methyl ester <=> Enoylglutaryl-[acp] methyl ester + H2O (R10117, EC 4.2.1.59). Catalysed by 3-hydroxyacyl-[acyl-carrier-protein] dehydratase: fabZ (UPTC3659_1614).
Step 5: Enoylglutaryl-[acp] methyl ester <=> Glutaryl-[acp] methyl ester. Reaction R10118. No gene is listed for this step.
Step 6: Glutaryl-[acp] methyl ester <=> 3-Ketopimeloyl-[acp] methyl ester. Glutaryl-[acp] methyl ester + Malonyl-[acyl-carrier protein] <=> 3-Ketopimeloyl-[acp] methyl ester + CO2 + Acyl-carrier protein (R10119, EC 2.3.1.179). Catalysed by 3-oxoacyl-[acyl-carrier-protein] synthase II: fabF.
Step 7: 3-Ketopimeloyl-[acp] methyl ester <=> 3-Hydroxypimeloyl-[acp] methyl ester. 3-Ketopimeloyl-[acp] methyl ester + NADPH + H+ <=> 3-Hydroxypimeloyl-[acp] methyl ester + NADP+ (R10120, EC 1.1.1.100). Catalysed by 3-oxoacyl-[acyl-carrier protein] reductase: fabG.
Step 8: 3-Hydroxypimeloyl-[acp] methyl ester <=> Enoylpimeloyl-[acp] methyl ester. 3-Hydroxypimeloyl-[acp] methyl ester <=> Enoylpimeloyl-[acp] methyl ester + H2O (R10121, EC 4.2.1.59). Catalysed by 3-hydroxyacyl-[acyl-carrier-protein] dehydratase: fabZ.
Step 9: Enoylpimeloyl-[acp] methyl ester <=> Pimeloyl-[acyl-carrier protein] methyl ester. Reaction R10122. No gene is listed for this step.
Step 10: Pimeloyl-[acyl-carrier protein] methyl ester <=> Pimeloyl-[acyl-carrier protein]. Pimeloyl-[acyl-carrier protein] methyl ester + H2O <=> Pimeloyl-[acyl-carrier protein] + Methanol (R09725, EC 3.1.1.85). Catalysed by pimeloyl-[acyl-carrier protein] methyl ester esterase: UPTC3659_1597.

## Thiamine biosynthesis, prokaryotes, AIR (+ DXP/tyrosine) => TMP/TPP (module M00127, partly present)
Step 1: Sulfur-carrier protein <=> Adenylyl-[sulfur-carrier protein]. Sulfur-carrier protein + ATP <=> Adenylyl-[sulfur-carrier protein] + Diphosphate (R07459, EC 2.7.7.73). Catalysed by sulfur carrier protein ThiS adenylyltransferase: thiF (UPTC3659_1365).
Step 2: Adenylyl-[sulfur-carrier protein] <=> Thiocarboxy-[sulfur-carrier protein]. Reaction R07461. No gene is listed for this step.
Step 3: New starting compound: L-Tyrosine <=> Iminoglycine. L-Tyrosine + S-Adenosyl-L-methionine + Reduced acceptor <=> Iminoglycine + 4-Cresol + 5'-Deoxyadenosine + L-Methionine + Acceptor (R10246, EC 4.1.99.19). Catalysed by 2-iminoacetate synthase: thiH (UPTC3659_1363).
Step 4: 1-Deoxy-D-xylulose 5-phosphate + Iminoglycine + Thiocarboxy-[sulfur-carrier protein] <=> 2-[(2R,5Z)-2-Carboxy-4-methylthiazol-5(2H)-ylidene]ethyl phosphate. 1-Deoxy-D-xylulose 5-phosphate + Iminoglycine + Thiocarboxy-[sulfur-carrier protein] <=> 2-[(2R,5Z)-2-Carboxy-4-methylthiazol-5(2H)-ylidene]ethyl phosphate + Sulfur-carrier protein + 2 H2O (R10247, EC 2.8.1.10). Catalysed by thiazole synthase: thiG (UPTC3659_1364).
Step 5: 2-[(2R,5Z)-2-Carboxy-4-methylthiazol-5(2H)-ylidene]ethyl phosphate <=> 2-(2-Carboxy-4-methylthiazol-5-yl)ethyl phosphate. Reaction R09977. No gene is listed for this step.
Step 6: New starting compound: Aminoimidazole ribotide <=> 4-Amino-2-methyl-5-(phosphooxymethyl)pyrimidine. Reaction R03472. No gene is listed for this step.
Step 7: 4-Amino-2-methyl-5-(phosphooxymethyl)pyrimidine <=> 4-Amino-5-hydroxymethyl-2-methylpyrimidine diphosphate. Reaction R04509 (thiD), as in step 3 of module M00899.
Step 8: 4-Amino-5-hydroxymethyl-2-methylpyrimidine diphosphate + 2-(2-Carboxy-4-methylthiazol-5-yl)ethyl phosphate <=> Thiamin monophosphate. 4-Amino-5-hydroxymethyl-2-methylpyrimidine diphosphate + 2-(2-Carboxy-4-methylthiazol-5-yl)ethyl phosphate <=> Thiamin monophosphate + Diphosphate + CO2 (R10712, EC 2.5.1.3). Catalysed by thiamine-phosphate pyrophosphorylase: thiE, UPTC3659_1362.
Step 9: Thiamin monophosphate <=> Thiamin diphosphate. ATP + Thiamin monophosphate <=> ADP + Thiamin diphosphate (R00617, EC 2.7.4.16). Catalysed by thiamine-monophosphate kinase: thiL (UPTC3659_0421).

## De novo pyrimidine biosynthesis, glutamine (+ PRPP) => UMP (module M00051, partly present)
Step 1: L-Glutamine <=> Carbamoyl phosphate. 2 ATP + L-Glutamine + HCO3- + H2O <=> 2 ADP + Orthophosphate + L-Glutamate + Carbamoyl phosphate (R00575, EC 6.3.5.5). Catalysed by carbamoyl-phosphate synthase large subunit: carB (UPTC3659_1609); carbamoyl-phosphate synthase small subunit: carA (UPTC3659_0388).
Step 2: Carbamoyl phosphate <=> N-Carbamoyl-L-aspartate. Carbamoyl phosphate + L-Aspartate <=> Orthophosphate + N-Carbamoyl-L-aspartate (R01397, EC 2.1.3.2). Catalysed by aspartate carbamoyltransferase catalytic subunit: pyrB (UPTC3659_1265).
Step 3: N-Carbamoyl-L-aspartate <=> (S)-Dihydroorotate. (S)-Dihydroorotate + H2O <=> N-Carbamoyl-L-aspartate (R01993, EC 3.5.2.3). Catalysed by dihydroorotase: pyrC (UPTC3659_0058), UPTC3659_1434.
Step 4: (S)-Dihydroorotate <=> Orotate. (S)-Dihydroorotate + Quinone <=> Orotate + Hydroquinone (R01868, EC 1.3.5.2). Catalysed by dihydroorotate dehydrogenase: pyrD (UPTC3659_0724).
Step 5: Orotate + 5-Phospho-alpha-D-ribose 1-diphosphate <=> Orotidine 5'-phosphate. Orotidine 5'-phosphate + Diphosphate <=> Orotate + 5-Phospho-alpha-D-ribose 1-diphosphate (R01870, EC 2.4.2.10). Catalysed by orotate phosphoribosyltransferase: pyrE (UPTC3659_1718).
Step 6: Orotidine 5'-phosphate <=> UMP. Orotidine 5'-phosphate <=> UMP + CO2 (R00965, EC 4.1.1.23). Catalysed by orotidine-5'-phosphate decarboxylase: pyrF (UPTC3659_0574).

## Citrate cycle, second carbon oxidation, 2-oxoglutarate => oxaloacetate (module M00011, partly present)
Step 1: 2-Oxoglutarate + Enzyme N6-(lipoyl)lysine => [Dihydrolipoyllysine-residue succinyltransferase] S-succinyldihydrolipoyllysine. Reaction R00621 then R03316 or R01700. No gene is listed for this step.
Step 2: [Dihydrolipoyllysine-residue succinyltransferase] S-succinyldihydrolipoyllysine => Succinyl-CoA + Enzyme N6-(dihydrolipoyl)lysine. Reaction R02570. No gene is listed for this step.
Step 3: Enzyme N6-(dihydrolipoyl)lysine <=> Enzyme N6-(lipoyl)lysine. Reaction R07618. No gene is listed for this step.
  Alternative to steps 1-2: 2-Oxoglutarate <=> Succinyl-CoA. 2 Reduced ferredoxin + Succinyl-CoA + CO2 + 2 H+ <=> 2 Oxidized ferredoxin + 2-Oxoglutarate + CoA (R01197, EC 1.2.7.11, 1.2.7.3). Catalysed by 2-oxoglutarate/2-oxoacid ferredoxin oxidoreductase subunit alpha: oorA (UPTC3659_0933); 2-oxoglutarate/2-oxoacid ferredoxin oxidoreductase subunit beta: oorB (UPTC3659_0932); 2-oxoglutarate ferredoxin oxidoreductase subunit delta: oorD (UPTC3659_0934); 2-oxoglutarate ferredoxin oxidoreductase subunit gamma: oorC (UPTC3659_0931).
